One subsystem of 180332.6 (emmamglass/ProbioticsAndWomensHealth), a genome-scale metabolic model of Robinsoniella peoriensis: 62 reactions and 59 genes.
The model file names no subsystems; reactions are grouped by the subsystem or pathway that their identifiers have in BiGG, VMH, KEGG or MetaCyc, so a group may be only a fragment of its pathway.
The model names genes by KEGG entries, such as rim:ROI_21940. These are probably homologs, not this organism's own genes.

1. Cytidylate Kinase, EC 2.7.4.14, 2.7.4.25
   ATP + CMP + H+ ⇌ CDP + ADP  (cytosol)
   Genes: rim:ROI_21940 or cle:Clole_1142 or byl:A4V09_06825 or cbol:CGC65_08495

2. 2'-Deoxycytidine diphosphate:oxidized-thioredoxin 2'-oxidoreductase, EC 1.17.4.1
   CDP + trdrd ⇌ H2O + dCDP + trdox  (cytosol)
   Genes: byl:A4V09_03085 or mkr:MKOR_38700 or pcag:NCTC12856_00668 or nfn:NFRAN_1857 or bpro:PMF13cell1_04847

3. Cytidylate Kinase, EC 2.7.4.14, 2.7.4.25
   dCMP + ATP + H+ ⇌ dCDP + ADP  (cytosol)
   Genes: rim:ROI_21940 or cle:Clole_1142 or byl:A4V09_06825 or cbol:CGC65_08495

4. dCDP nucleotidohydrolase, EC 3.6.1.12, 3.6.1.6
   H2O + dCDP → Phosphate + 2 H+ + dCMP  (cytosol)
   Genes: chae:CH06BL_25240

5. 5'-Nucleotidase (Dcmp), EC 3.1.3.-, 3.1.3.5
   H2O + dCMP → Deoxycytidine + Phosphate  (cytosol)
   Genes: elm:ELI_2095 or gpa:GPA_27650 or pms:KNP414_06326 or tki:TKV_c02870 or bana:BARAN1_0251 or css:Cst_c08990 or cpro:CPRO_08000

6. Deoxycytidine aminohydrolase, EC 3.5.4.14, 3.5.4.5
   H2O + H+ + Deoxycytidine ⇌ NH3 + Deoxyuridine  (cytosol)
   Genes: anr:Ana3638_09625

7. deoxyuridine:orthophosphate 2-deoxy-D-ribosyltransferase, EC 2.4.2.1, 2.4.2.23, 2.4.2.3
   Deoxyuridine + Phosphate ⇌ Uracil + deoxyribose-1-phosphate  (cytosol)
   Genes: fmo:C4N19_04155 or cpy:Cphy_2032 or glo:Glov_2578 or cbt:CLH_3244

8. Uridine:Phosphate Alpha-D-Ribosyltransferase, EC 2.4.2.2, 2.4.2.3
   Uridine + Phosphate ⇌ Uracil + Ribose 1-phosphate  (cytosol)
   Genes: fmo:C4N19_04155 or glo:Glov_2578 or cbt:CLH_3244

9. 5,6-Dihydrouracil:NAD+ oxidoreductase, EC 1.3.1.1
   Hydrouracil + NAD ⇌ NADH + H+ + Uracil  (cytosol)
   Genes: aar:Acear_0460

10. Uracil,Fmnh2:Oxygen Oxidoreductase (Uracil Hydroxylating, Ring-Opening), EC 1.14.99.46
   O2 + Uracil + FMNH2 → (2Z)-3-(carbamoylamino)prop-2-eneperoxoic acid + FMN  (cytosol)
   Genes: mlg:CWB41_09500

11. (Z)-3-ureidoacrylate-peracid amidohydrolase, EC 3.5.1.-, 3.5.1.110
   (2Z)-3-(carbamoylamino)prop-2-eneperoxoic acid + H2O ⇌ (2Z)-3-aminoprop-2-eneperoxoic acid + Carbamate + H+  (cytosol)
   Genes: pud:G9Q38_02655

12. UMP diphosphorylase, EC 2.4.2.9
   Uracil + PRPP → PPi + H+ + UMP  (cytosol)
   Genes: rim:ROI_34060

13. Ump Kinase, EC 2.7.4.14, 2.7.4.22, 2.7.4.4
   UMP + ATP + H+ ⇌ UDP + ADP  (cytosol)
   Genes: rim:ROI_21940 or cle:Clole_1142 or bpro:PMF13cell1_04515 or byl:A4V09_06825 or cbol:CGC65_08495

14. Rxnqt-4150, EC 3.1.3.5
   H2O + UMP → Phosphate + Uridine  (cytosol)
   Genes: elm:ELI_2095 or gpa:GPA_27650 or pms:KNP414_06326 or tki:TKV_c02870 or bana:BARAN1_0251 or css:Cst_c08990 or cpro:CPRO_08000

15. Cytidine Deaminase, EC 3.5.4.5
   H2O + H+ + Cytidine ⇌ NH3 + Uridine  (cytosol)
   Genes: anr:Ana3638_09625

16. ITP:uridine 5'-phosphotransferase, EC 2.7.1.48
   ITP + Uridine ⇌ H+ + IDP + UMP  (cytosol)
   Genes: cbv:U729_283 or bpro:PMF13cell1_04412

17. ITP:cytidine 5'-phosphotransferase, EC 2.7.1.48
   ITP + Cytidine ⇌ CMP + H+ + IDP  (cytosol)
   Genes: cbv:U729_283 or bpro:PMF13cell1_04412

18. dUTP:uridine 5'-phosphotransferase, EC 2.7.1.48
   Uridine + dUTP ⇌ H+ + UMP + dUDP  (cytosol)
   Genes: cbv:U729_283 or bpro:PMF13cell1_04412

19. dGTP:uridine 5'-phosphotransferase, EC 2.7.1.48
   dGTP + Uridine ⇌ H+ + UMP + dGDP  (cytosol)
   Genes: cbv:U729_283 or bpro:PMF13cell1_04412

20. GTP:uridine 5'-phosphotransferase, EC 2.7.1.48
   GTP + Uridine ⇌ GDP + H+ + UMP  (cytosol)
   Genes: cbv:U729_283 or bpro:PMF13cell1_04412

21. UTP:uridine 5'-phosphotransferase, EC 2.7.1.48
   UTP + Uridine ⇌ UDP + H+ + UMP  (cytosol)
   Genes: cbv:U729_283 or bpro:PMF13cell1_04412

22. dCTP:uridine 5'-phosphotransferase, EC 2.7.1.48
   Uridine + dCTP ⇌ H+ + UMP + dCDP  (cytosol)
   Genes: cbv:U729_283 or bpro:PMF13cell1_04412

23. dTTP:uridine 5'-phosphotransferase, EC 2.7.1.48
   Uridine + TTP ⇌ H+ + UMP + dTDP  (cytosol)
   Genes: cbv:U729_283 or bpro:PMF13cell1_04412

24. ATP:uridine 5'-phosphotransferase, EC 2.7.1.48
   ATP + Uridine ⇌ ADP + H+ + UMP  (cytosol)
   Genes: cbv:U729_283 or bpro:PMF13cell1_04412

25. dATP:uridine 5'-phosphotransferase, EC 2.7.1.48
   dATP + Uridine ⇌ H+ + UMP + dADP  (cytosol)
   Genes: cbv:U729_283 or bpro:PMF13cell1_04412

26. dATP:cytidine 5'-phosphotransferase, EC 2.7.1.48
   dATP + Cytidine ⇌ CMP + H+ + dADP  (cytosol)
   Genes: cbv:U729_283 or bpro:PMF13cell1_04412

27. dTTP:cytidine 5'-phosphotransferase, EC 2.7.1.48
   TTP + Cytidine ⇌ dTDP + CMP + H+  (cytosol)
   Genes: cbv:U729_283 or bpro:PMF13cell1_04412

28. ATP:dTMP phosphotransferase, EC 2.7.4.12, 2.7.4.13, 2.7.4.9
   ATP + H+ + dTMP ⇌ ADP + dTDP  (cytosol)

29. dCTP:cytidine 5'-phosphotransferase, EC 2.7.1.48
   dCTP + Cytidine ⇌ CMP + H+ + dCDP  (cytosol)
   Genes: cbv:U729_283 or bpro:PMF13cell1_04412

30. dGTP:cytidine 5'-phosphotransferase, EC 2.7.1.48
   dGTP + Cytidine ⇌ CMP + H+ + dGDP  (cytosol)
   Genes: cbv:U729_283 or bpro:PMF13cell1_04412

31. 2'-Deoxyuridine 5'-diphosphate:oxidized-thioredoxin, EC 1.17.4.1
   UDP + trdrd ⇌ dUDP + H2O + trdox  (cytosol)
   Genes: byl:A4V09_03085 or mkr:MKOR_38700 or pcag:NCTC12856_00668 or nfn:NFRAN_1857 or bpro:PMF13cell1_04847

32. dUTP:cytidine 5'-phosphotransferase, EC 2.7.1.48
   dUTP + Cytidine ⇌ CMP + H+ + dUDP  (cytosol)
   Genes: cbv:U729_283 or bpro:PMF13cell1_04412

33. Thioredoxin Reductase (Nadph), EC 1.6.4.5, 1.8.1.9
   trdox + NADPH + H+ ⇌ trdrd + NADP  (cytosol)
   Genes: msal:DSM43276_02439 or csh:Closa_0612 or arf:AR1Y2_0984 or bprs:CK3_07190 or elm:ELI_0643

34. Dcmp Aminohydrolase, EC 3.5.4.12
   H2O + H+ + dCMP ⇌ NH3 + dUMP  (cytosol)
   Genes: rto:RTO_00820

35. 5,10-Methylenetetrahydrofolate:dUMP C-methyltransferase, EC 2.1.1.45
   5-10-Methylenetetrahydrofolate + dUMP → dTMP + Dihydrofolate  (cytosol)
   Genes: rgn:RGna_05860

36. 5'-nucleotidase (dTMP), EC 3.1.3.35, 3.1.3.5
   H2O + dTMP → Thymidine + Phosphate  (cytosol)
   Genes: elm:ELI_2095 or gpa:GPA_27650 or pms:KNP414_06326 or tki:TKV_c02870 or bana:BARAN1_0251 or css:Cst_c08990 or cpro:CPRO_08000

37. 5'-Nucleotidase (Dump), EC 3.1.3.5
   H2O + dUMP → Phosphate + Deoxyuridine  (cytosol)
   Genes: elm:ELI_2095 or gpa:GPA_27650 or pms:KNP414_06326 or tki:TKV_c02870 or bana:BARAN1_0251 or css:Cst_c08990 or cpro:CPRO_08000

38. Dutp Pyrophosphatase, EC 3.6.1.19, 3.6.1.23
   dUTP + H2O → dUMP + PPi + 2 H+  (cytosol)
   Genes: ntr:B0W44_04475 or anr:Ana3638_01295 or pbq:C3V37_07720 or rgn:RGna_07980

39. OPRT, EC 2.4.2.10
   Orotidylic acid + PPi + H+ ⇌ Orotate + PRPP  (cytosol)
   Genes: bpro:PMF13cell1_03084 or ere:EUBREC_2283

40. (S)-Dihydroorotate:Nad+ Oxidoreductase, EC 1.3.1.14, 1.3.3.2
   S-Dihydroorotate + NAD ⇌ NADH + H+ + Orotate  (cytosol)
   Genes: tsu:Tresu_2513 or rob:CK5_10090

41. dCTP nucleotidohydrolase, EC 3.6.1.12, 3.6.1.65, 3.6.1.9
   dCTP + H2O → PPi + 2 H+ + dCMP  (cytosol)
   Genes: chae:CH06BL_25240

42. Cytidine-5'-Monophosphate Phosphohydrolase, EC 3.1.3.5, 3.1.3.91
   H2O + CMP → Cytidine + Phosphate  (cytosol)
   Genes: elm:ELI_2095 or gpa:GPA_27650 or pms:KNP414_06326 or tki:TKV_c02870 or bana:BARAN1_0251 or css:Cst_c08990 or cpro:CPRO_08000

43. ATP:cytidine 5'-phosphotransferase, EC 2.7.1.-, 2.7.1.213, 2.7.1.48
   ATP + Cytidine ⇌ ADP + CMP + H+  (cytosol)
   Genes: cbt:CLH_3246 or cbv:U729_283 or bpro:PMF13cell1_04412

44. UTP:cytidine 5'-phosphotransferase, EC 2.7.1.48
   UTP + Cytidine ⇌ UDP + CMP + H+  (cytosol)
   Genes: cbv:U729_283 or bpro:PMF13cell1_04412

45. GTP:cytidine 5'-phosphotransferase, EC 2.7.1.-, 2.7.1.48
   GTP + Cytidine ⇌ GDP + CMP + H+  (cytosol)
   Genes: cbv:U729_283 or bpro:PMF13cell1_04412

46. CTP synthase, EC 6.3.4.2
   H2O + ATP + L-Glutamine + UTP → CTP + ADP + Phosphate + L-Glutamate + 2 H+  (cytosol)
   Genes: rho:RHOM_02460 or hhm:BN341_18130

47. Ctp Diphosphohydrolase (Diphosphate-Forming), EC 3.6.1.-, 3.6.1.65, 3.6.1.8
   CTP + H2O → PPi + CMP + 2 H+  (cytosol)
   Genes: obt:OPIT5_17710

48. Utp:Ammonia Ligase (Adp-Forming), EC 6.3.4.2
   ATP + NH3 + UTP → ADP + Phosphate + CTP + 2 H+  (cytosol)
   Genes: rho:RHOM_02460 or hhm:BN341_18130

49. Ureidoacrylate Amidohydrolase, EC 3.5.1.110
   (2Z)-3-(carbamoylamino)prop-2-enoate + H2O → (2Z)-3-aminoprop-2-enoate + H+ + Carbamate  (cytosol)
   Genes: pud:G9Q38_02655

50. CARBPSYN-RXN, EC 6.3.5.5
   H2O + 2 ATP + L-Glutamine + H2CO3 → Carbamoylphosphate + 2 ADP + Phosphate + L-Glutamate + 2 H+  (cytosol)
   Genes: rgn:RGna_17165 or cso:CLS_08740 or bhan:CGC63_04220 or ctc:CTC_01706 or haxi:HAALTHF_04080n

51. ASPCARBTRANS-RXN, EC 2.1.3.2
   L-Aspartate + Carbamoylphosphate → N-Carbamoyl-L-aspartate + Phosphate + H+  (cytosol)
   Genes: blau:DQQ01_08700 or rgn:RGna_02150

52. Dihydroorotase, EC 3.5.2.3
   H+ + N-Carbamoyl-L-aspartate ⇌ H2O + S-Dihydroorotate  (cytosol)
   Genes: bpro:PMF13cell1_03080 or byl:A4V09_11010

53. 5,6-Dihydrothymine:NAD+ oxidoreductase, EC 1.3.1.1
   Dihydrothymine + NAD ⇌ Thymine + NADH + H+  (cytosol)
   Genes: aar:Acear_0460

54. 5-Methylcytosine aminohydrolase, EC 3.5.4.1
   5-Methylcytosine + H2O + H+ ⇌ Thymine + NH3  (cytosol)
   Genes: loki:Lokiarch_40350

55. Cytosine aminohydrolase, EC 3.5.4.1
   Cytosine + H2O + H+ → NH3 + Uracil  (cytosol)
   Genes: loki:Lokiarch_40350

56. ODCase, EC 4.1.1.23
   H+ + Orotidylic acid → CO2 + UMP  (cytosol)
   Genes: rgn:RGna_07770

57. 2',3'-Cyclic UMP 3'-nucleotidohydrolase, EC 3.1.4.16
   2',3'-Cyclic UMP + H2O ⇌ 3'-UMP + H+  (cytosol)
   Genes: pms:KNP414_06326 or tki:TKV_c02870

58. 3'-nucleotidase (3'-UMP), EC 3.1.3.6
   H2O + 3'-UMP → Phosphate + Uridine  (cytosol)
   Genes: pms:KNP414_06326 or tki:TKV_c02870

59. 2',3'-Cyclic CMP 3'-nucleotidohydrolase, EC 3.1.4.16
   2',3'-Cyclic CMP + H2O ⇌ 3'-CMP + H+  (cytosol)
   Genes: pms:KNP414_06326 or tki:TKV_c02870

60. 3'-nucleotidase (3'-cMP), EC 3.1.3.6
   H2O + 3'-CMP → Phosphate + Cytidine  (cytosol)
   Genes: pms:KNP414_06326 or tki:TKV_c02870

61. Uridine triphosphate pyrophosphohydrolase, EC 3.6.1.19, 3.6.1.8
   H2O + UTP → PPi + 2 H+ + UMP  (cytosol)
   Genes: obt:OPIT5_17710

62. Udpglucose Pyrophosphohydrolase, EC 3.6.1.45, 3.6.1.8, 3.6.1.9
   H2O + UDP-glucose → 2 H+ + Glucose-1-phosphate + UMP  (cytosol)
   Genes: obt:OPIT5_17710

Subsystem: Pyrimidine metabolism